A KEGG organism pathway
Organism: Rhodoferax sp. AJA081-3 (Prokaryotes > Bacteria > Betaproteobacteria > Rhodoferax)
Projected from a reference pathway through KEGG orthologs, so not all of it need apply to this organism.

Reaction sequence 1
Step 1: Pyruvate + Thiamin diphosphate => 2-(alpha-Hydroxyethyl)thiamine diphosphate. Pyruvate + Thiamin diphosphate <=> 2-(alpha-Hydroxyethyl)thiamine diphosphate + CO2 (R00014, EC 1.2.4.1). Catalysed by pyruvate dehydrogenase E1 component: aceE (HZ993_00890), mdeB (HZ993_05935).
Step 2: 2-(alpha-Hydroxyethyl)thiamine diphosphate + Enzyme N6-(lipoyl)lysine <=> [Dihydrolipoyllysine-residue acetyltransferase] S-acetyldihydrolipoyllysine + Thiamin diphosphate (R03270, EC 1.2.4.1). Catalysed by pyruvate dehydrogenase E1 component: aceE, mdeB.
Step 3: [Dihydrolipoyllysine-residue acetyltransferase] S-acetyldihydrolipoyllysine <=> Acetyl-CoA + Enzyme N6-(dihydrolipoyl)lysine. Acetyl-CoA + Enzyme N6-(dihydrolipoyl)lysine <=> CoA + [Dihydrolipoyllysine-residue acetyltransferase] S-acetyldihydrolipoyllysine (R02569, EC 2.3.1.12). Catalysed by pyruvate dehydrogenase E2 component (dihydrolipoyllysine-residue acetyltransferase): aceF (HZ993_00895).
* Alternative to steps 1-3: Pyruvate => Acetyl-CoA. Pyruvate + CoA + NAD+ <=> Acetyl-CoA + CO2 + NADH + H+ (R00209, EC 1.2.1.104). Catalysed by pyruvate dehydrogenase E1 component: aceE, mdeB; dihydrolipoyl dehydrogenase: lpdA (HZ993_00900), lpdA (HZ993_01875), lpdA (HZ993_12505), HZ993_21780; pyruvate dehydrogenase E2 component (dihydrolipoyllysine-residue acetyltransferase): aceF.
Step 4: Enzyme N6-(dihydrolipoyl)lysine <=> Enzyme N6-(lipoyl)lysine. Enzyme N6-(dihydrolipoyl)lysine + NAD+ <=> Enzyme N6-(lipoyl)lysine + NADH + H+ (R07618, EC 1.8.1.4). Catalysed by dihydrolipoyl dehydrogenase: lpdA, HZ993_21780.

Reaction sequence 2
Step 1: Phosphoenolpyruvate + CO2 => Oxaloacetate. Orthophosphate + Oxaloacetate <=> H2O + Phosphoenolpyruvate + CO2 (R00345, EC 4.1.1.31). Catalysed by phosphoenolpyruvate carboxylase: ppc (HZ993_08375).
Step 2: Oxaloacetate <=> (S)-Malate. (S)-Malate + NAD+ <=> Oxaloacetate + NADH + H+ (R00342, EC 1.1.1.37). Catalysed by malate dehydrogenase: HZ993_07975.

Further reactions
* (S)-Malate <=> Pyruvate + CO2. (S)-Malate + NADP+ <=> Pyruvate + CO2 + NADPH + H+ (R00216, EC 1.1.1.40). Catalysed by malate dehydrogenase (oxaloacetate-decarboxylating)(NADP+): HZ993_05990, HZ993_15340.
* Pyruvate <=> Phosphoenolpyruvate. ATP + Pyruvate + H2O <=> AMP + Phosphoenolpyruvate + Orthophosphate (R00199, EC 2.7.9.2). Catalysed by pyruvate, water dikinase: ppsA (HZ993_03115).
* Phosphoenolpyruvate => Pyruvate. ATP + Pyruvate <=> ADP + Phosphoenolpyruvate (R00200, EC 2.7.1.40). Catalysed by pyruvate kinase: pyk (HZ993_15955).
* Acetate <=> Acetyl adenylate. ATP + Acetate <=> Diphosphate + Acetyl adenylate (R00316, EC 6.2.1.1). Catalysed by acetyl-CoA synthetase: acs (HZ993_04980), HZ993_08450.
* Acetyl adenylate <=> Acetyl-CoA. Acetyl adenylate + CoA <=> AMP + Acetyl-CoA (R00236, EC 6.2.1.1). Catalysed by acetyl-CoA synthetase: acs, HZ993_08450.
* Acetyl-CoA => Acetoacetyl-CoA. 2 Acetyl-CoA <=> CoA + Acetoacetyl-CoA (R00238, EC 2.3.1.9). Catalysed by acetyl-CoA C-acetyltransferase: HZ993_01515, HZ993_03495, HZ993_03925, HZ993_09015, HZ993_10515, HZ993_17680, HZ993_23120.
* Acetyl-CoA => (S)-Malate. (S)-Malate + CoA <=> Acetyl-CoA + H2O + Glyoxylate (R00472, EC 2.3.3.9). Catalysed by malate synthase: HZ993_17290.
* Acetyl-CoA => Malonyl-CoA. ATP + Acetyl-CoA + HCO3- <=> ADP + Orthophosphate + Malonyl-CoA (R00742, EC 6.4.1.2). Catalysed by acetyl-CoA carboxylase, biotin carboxylase subunit: accC (HZ993_19190); acetyl-CoA carboxylase carboxyl transferase subunit alpha: HZ993_05405; acetyl-CoA carboxylase carboxyl transferase subunit beta: HZ993_08070; acetyl-CoA carboxylase biotin carboxyl carrier protein: HZ993_19185.
* Acetyl-CoA <=> Acetate. Acetyl-CoA + Propanoate <=> Acetate + Propanoyl-CoA (R00928, EC 2.8.3.1). Catalysed by propionate CoA-transferase: HZ993_17675, HZ993_19165.
* Acetyl-CoA => alpha-Isopropylmalate. alpha-Isopropylmalate + CoA <=> Acetyl-CoA + 3-Methyl-2-oxobutanoic acid + H2O (R01213, EC 2.3.3.13). Catalysed by 2-isopropylmalate synthase: HZ993_05150, leuA (HZ993_06565).
* (R)-Lactate => Pyruvate. (R)-Lactate + 2 Ferricytochrome c <=> Pyruvate + 2 Ferrocytochrome c + 2 H+ (R00197, EC 1.1.2.4). Catalysed by D-lactate dehydrogenase (cytochrome): HZ993_14545.
* (R)-Lactate <=> Pyruvate. (R)-Lactate + NAD+ <=> Pyruvate + NADH + H+ (R00704, EC 1.1.1.28). Catalysed by D-lactate dehydrogenase: HZ993_23675.
* Phosphoenolpyruvate => Pyruvate. Nucleoside triphosphate + Pyruvate <=> NDP + Phosphoenolpyruvate (R02320, EC 2.7.1.40). Catalysed by pyruvate kinase: pyk.
* Oxaloacetate <=> Phosphoenolpyruvate. GTP + Oxaloacetate <=> GDP + Phosphoenolpyruvate + CO2 (R00431, EC 4.1.1.32). Catalysed by phosphoenolpyruvate carboxykinase (GTP): HZ993_14170.
* Oxaloacetate <=> Phosphoenolpyruvate. ITP + Oxaloacetate <=> IDP + Phosphoenolpyruvate + CO2 (R00726, EC 4.1.1.32). Catalysed by phosphoenolpyruvate carboxykinase (GTP): HZ993_14170.
* (S)-Malate <=> Fumarate. (S)-Malate <=> Fumarate + H2O (R01082, EC 4.2.1.2). Catalysed by fumarate hydratase, class I: HZ993_04990; fumarate hydratase, class II: fumC (HZ993_07755).
* Ethanol <=> Acetaldehyde. Ethanol + NADP+ <=> Acetaldehyde + NADPH + H+ (R00746, EC 1.1.1.2). Catalysed by alcohol/geraniol dehydrogenase (NADP+): HZ993_21810.
* Acetaldehyde <=> Acetate. Acetaldehyde + NADP+ + H2O <=> Acetate + NADPH + H+ (R00711, EC 1.2.1.-). Catalysed by aldehyde dehydrogenase: HZ993_21485.
* Ethanol <=> Acetaldehyde. Ethanol + NAD+ <=> Acetaldehyde + NADH + H+ (R00754, EC 1.1.1.1). Catalysed by alcohol dehydrogenase: HZ993_00315; S-(hydroxymethyl)glutathione dehydrogenase / alcohol dehydrogenase: HZ993_10080.
* (R)-S-Lactoylglutathione => (R)-Lactate. (R)-S-Lactoylglutathione + H2O <=> Glutathione + (R)-Lactate (R01736, EC 3.1.2.6). Catalysed by hydroxyacylglutathione hydrolase: gloB (HZ993_01460).
* (R)-Lactaldehyde <=> Methylglyoxal. (R)-Lactaldehyde + NAD+ <=> Methylglyoxal + NADH + H+ (R02527, EC 1.1.1.79). Catalysed by glyoxylate/hydroxypyruvate reductase: HZ993_10440.
* (R)-S-Lactoylglutathione <=> Methylglyoxal. (R)-S-Lactoylglutathione <=> Glutathione + Methylglyoxal (R02530, EC 4.4.1.5). Catalysed by lactoylglutathione lyase: HZ993_04735, gloA (HZ993_22890).

Other genes on the map
* HZ993_22300: alpha-hydroxy-acid oxidizing protein [K29125; EC 1.1.5.15]
* HZ993_05630: D-glycerate dehydrogenase [K00090; EC 1.1.1.79, 1.1.1.81, 1.1.1.215]

Name of this pathway: Pyruvate metabolism - Rhodoferax sp. AJA081-3
KEGG pathway rhoa00620
Class: Metabolism > Carbohydrate metabolism

Modules complete in this genome
* CAM (Crassulacean acid metabolism), dark (M00168)
* Pyruvate oxidation, pyruvate => acetyl-CoA (M00307)
